A KEGG organism pathway
Organism: Erythrobacter litoralis HTCC2594 (Prokaryotes > Bacteria > Alphaproteobacteria > Erythrobacter) (part 2 of 7)
Projected from a reference pathway through KEGG orthologs, so not all of it need apply to this organism.

[Reaction sequence 6]
(6) New starting compound: 2-Oxobutanoate <=> (S)-2-Aceto-2-hydroxybutanoate. Pyruvate + 2-Oxobutanoate <=> (S)-2-Aceto-2-hydroxybutanoate + CO2 (R08648, EC 2.2.1.6). Catalysed by acetolactate synthase I/II/III large subunit: ELI_03930, ELI_04475, ELI_05515; acetolactate synthase I/III small subunit: ELI_05510.
(7) (S)-2-Aceto-2-hydroxybutanoate <=> (R)-3-Hydroxy-3-methyl-2-oxopentanoate (R05069, EC 1.1.1.86). Catalysed by ketol-acid reductoisomerase: ELI_05505.
(8) (R)-3-Hydroxy-3-methyl-2-oxopentanoate => (R)-2,3-Dihydroxy-3-methylpentanoate. (R)-2,3-Dihydroxy-3-methylpentanoate + NADP+ <=> (R)-3-Hydroxy-3-methyl-2-oxopentanoate + NADPH + H+ (R05068, EC 1.1.1.86). Catalysed by ketol-acid reductoisomerase: ELI_05505.
(9) (R)-2,3-Dihydroxy-3-methylpentanoate <=> (S)-3-Methyl-2-oxopentanoic acid. (R)-2,3-Dihydroxy-3-methylpentanoate <=> (S)-3-Methyl-2-oxopentanoic acid + H2O (R05070, EC 4.2.1.9). Catalysed by dihydroxy-acid dehydratase: ELI_06910.
(10) (S)-3-Methyl-2-oxopentanoic acid <=> L-Isoleucine. L-Isoleucine + 2-Oxoglutarate <=> (S)-3-Methyl-2-oxopentanoic acid + L-Glutamate (R02199, EC 2.6.1.42). Catalysed by branched-chain amino acid aminotransferase: ELI_06190, ELI_08370.

[Reaction sequence 7]
(1) 5-Phospho-alpha-D-ribose 1-diphosphate <=> 1-(5-Phospho-D-ribosyl)-ATP. 1-(5-Phospho-D-ribosyl)-ATP + Diphosphate <=> ATP + 5-Phospho-alpha-D-ribose 1-diphosphate (R01071, EC 2.4.2.17). Catalysed by ATP phosphoribosyltransferase: ELI_02600; ATP phosphoribosyltransferase regulatory subunit: ELI_01975.
(2) 1-(5-Phospho-D-ribosyl)-ATP <=> Phosphoribosyl-AMP. 1-(5-Phospho-D-ribosyl)-ATP + H2O <=> Phosphoribosyl-AMP + Diphosphate (R04035, EC 3.6.1.31). Catalysed by phosphoribosyl-ATP pyrophosphohydrolase: ELI_09550.
(3) Phosphoribosyl-AMP <=> 5-(5-Phospho-D-ribosylaminoformimino)-1-(5-phosphoribosyl)-imidazole-4-carboxamide. Phosphoribosyl-AMP + H2O <=> 5-(5-Phospho-D-ribosylaminoformimino)-1-(5-phosphoribosyl)-imidazole-4-carboxamide (R04037, EC 3.5.4.19). Catalysed by phosphoribosyl-AMP cyclohydrolase: ELI_05885.
(4) 5-(5-Phospho-D-ribosylaminoformimino)-1-(5-phosphoribosyl)-imidazole-4-carboxamide <=> N-(5'-Phospho-D-1'-ribulosylformimino)-5-amino-1-(5''-phospho-D-ribosyl)-4-imidazolecarboxamide (R04640, EC 5.3.1.16). Catalysed by phosphoribosylformimino-5-aminoimidazole carboxamide ribotide isomerase: ELI_09560.
(5) N-(5'-Phospho-D-1'-ribulosylformimino)-5-amino-1-(5''-phospho-D-ribosyl)-4-imidazolecarboxamide <=> D-erythro-1-(Imidazol-4-yl)glycerol 3-phosphate. N-(5'-Phospho-D-1'-ribulosylformimino)-5-amino-1-(5''-phospho-D-ribosyl)-4-imidazolecarboxamide + L-Glutamine <=> D-erythro-1-(Imidazol-4-yl)glycerol 3-phosphate + 1-(5'-Phosphoribosyl)-5-amino-4-imidazolecarboxamide + L-Glutamate (R04558, EC 4.3.2.10). Catalysed by imidazole glycerol-phosphate synthase subunit HisF: ELI_09555, ELI_13335; imidazole glycerol-phosphate synthase subunit HisH: ELI_09565, ELI_13340.
(6) D-erythro-1-(Imidazol-4-yl)glycerol 3-phosphate <=> 3-(Imidazol-4-yl)-2-oxopropyl phosphate. D-erythro-1-(Imidazol-4-yl)glycerol 3-phosphate <=> 3-(Imidazol-4-yl)-2-oxopropyl phosphate + H2O (R03457, EC 4.2.1.19). Catalysed by imidazoleglycerol-phosphate dehydratase: ELI_09570.
(7) 3-(Imidazol-4-yl)-2-oxopropyl phosphate <=> L-Histidinol phosphate. L-Histidinol phosphate + 2-Oxoglutarate <=> 3-(Imidazol-4-yl)-2-oxopropyl phosphate + L-Glutamate (R03243, EC 2.6.1.9). Catalysed by histidinol-phosphate aminotransferase: ELI_11415.
(8) L-Histidinol phosphate <=> L-Histidinol. L-Histidinol phosphate + H2O <=> L-Histidinol + Orthophosphate (R03013, EC 3.1.3.15). Catalysed by histidinol-phosphatase: ELI_13805.
(9) L-Histidinol <=> L-Histidinal. L-Histidinol + NAD+ <=> L-Histidinal + NADH + H+ (R03012, EC 1.1.1.23). Catalysed by histidinol dehydrogenase: ELI_02595.
(10) L-Histidinal <=> L-Histidine. L-Histidinal + H2O + NAD+ <=> L-Histidine + NADH + H+ (R01163, EC 1.1.1.23). Catalysed by histidinol dehydrogenase: ELI_02595.

[Reaction sequence 8]
(1) L-Aspartate <=> 4-Phospho-L-aspartate. ATP + L-Aspartate <=> ADP + 4-Phospho-L-aspartate (R00480, EC 2.7.2.4). Catalysed by aspartate kinase: ELI_14545.
(2) 4-Phospho-L-aspartate <=> L-Aspartate 4-semialdehyde. L-Aspartate 4-semialdehyde + Orthophosphate + NADP+ <=> 4-Phospho-L-aspartate + NADPH + H+ (R02291, EC 1.2.1.11). Catalysed by aspartate-semialdehyde dehydrogenase: ELI_07430.
(3) L-Aspartate 4-semialdehyde <=> (2S,4S)-4-Hydroxy-2,3,4,5-tetrahydrodipicolinate. L-Aspartate 4-semialdehyde + Pyruvate <=> (2S,4S)-4-Hydroxy-2,3,4,5-tetrahydrodipicolinate + H2O (R10147, EC 4.3.3.7). Catalysed by 4-hydroxy-tetrahydrodipicolinate synthase: ELI_07760.
(4) (2S,4S)-4-Hydroxy-2,3,4,5-tetrahydrodipicolinate <=> 2,3,4,5-Tetrahydrodipicolinate. 2,3,4,5-Tetrahydrodipicolinate + NAD+ + H2O <=> (2S,4S)-4-Hydroxy-2,3,4,5-tetrahydrodipicolinate + NADH + H+ (R04198, EC 1.17.1.8). Catalysed by 4-hydroxy-tetrahydrodipicolinate reductase: ELI_10585. Alternatively: 2,3,4,5-Tetrahydrodipicolinate + NADP+ + H2O <=> (2S,4S)-4-Hydroxy-2,3,4,5-tetrahydrodipicolinate + NADPH + H+ (R04199, EC 1.17.1.8). Catalysed by 4-hydroxy-tetrahydrodipicolinate reductase: ELI_10585.
(5) 2,3,4,5-Tetrahydrodipicolinate <=> N-Succinyl-2-L-amino-6-oxoheptanedioate. Succinyl-CoA + 2,3,4,5-Tetrahydrodipicolinate + H2O <=> CoA + N-Succinyl-2-L-amino-6-oxoheptanedioate (R04365, EC 2.3.1.117). Catalysed by 2,3,4,5-tetrahydropyridine-2,6-dicarboxylate N-succinyltransferase: ELI_09640.
(6) N-Succinyl-2-L-amino-6-oxoheptanedioate <=> N-Succinyl-LL-2,6-diaminoheptanedioate. N-Succinyl-LL-2,6-diaminoheptanedioate + 2-Oxoglutarate <=> N-Succinyl-2-L-amino-6-oxoheptanedioate + L-Glutamate (R04475, EC 2.6.1.17). Catalysed by acetylornithine/N-succinyldiaminopimelate aminotransferase: ELI_13915.
(7) N-Succinyl-LL-2,6-diaminoheptanedioate <=> LL-2,6-Diaminoheptanedioate. N-Succinyl-LL-2,6-diaminoheptanedioate + H2O <=> Succinate + LL-2,6-Diaminoheptanedioate (R02734, EC 3.5.1.18). Catalysed by succinyl-diaminopimelate desuccinylase: ELI_10605.
(8) LL-2,6-Diaminoheptanedioate <=> meso-2,6-Diaminoheptanedioate (R02735, EC 5.1.1.7). Catalysed by diaminopimelate epimerase: ELI_03915.
(9) meso-2,6-Diaminoheptanedioate <=> L-Lysine. meso-2,6-Diaminoheptanedioate <=> L-Lysine + CO2 (R00451, EC 4.1.1.20). Catalysed by diaminopimelate decarboxylase: ELI_02025, ELI_06865.

[Reaction sequence 9]
(1) ADP <=> dADP. dADP + Thioredoxin disulfide + H2O <=> Thioredoxin + ADP (R02017, EC 1.17.4.1). Catalysed by ribonucleoside-diphosphate reductase alpha chain: ELI_11635; ribonucleoside-diphosphate reductase beta chain: ELI_11600.
(2) dADP <=> dATP. ATP + dADP <=> ADP + dATP (R01137, EC 2.7.4.6). Catalysed by nucleoside-diphosphate kinase: ELI_08860.
(3) New starting compound: GDP <=> dGDP. dGDP + Thioredoxin disulfide + H2O <=> GDP + Thioredoxin (R02019, EC 1.17.4.1). Catalysed by ribonucleoside-diphosphate reductase alpha chain: ELI_11635; ribonucleoside-diphosphate reductase beta chain: ELI_11600.
(4) dGDP <=> dGTP. ATP + dGDP <=> ADP + dGTP (R01857, EC 2.7.4.6). Catalysed by nucleoside-diphosphate kinase: ELI_08860.
(5) New starting compound: CDP <=> dCDP. dCDP + Thioredoxin disulfide + H2O <=> Thioredoxin + CDP (R02024, EC 1.17.4.1). Catalysed by ribonucleoside-diphosphate reductase alpha chain: ELI_11635; ribonucleoside-diphosphate reductase beta chain: ELI_11600.
(6) dCDP <=> dCTP. ATP + dCDP <=> ADP + dCTP (R02326, EC 2.7.4.6). Catalysed by nucleoside-diphosphate kinase: ELI_08860.
(7) New starting compound: UDP <=> dUDP. dUDP + Thioredoxin disulfide + H2O <=> Thioredoxin + UDP (R02018, EC 1.17.4.1). Catalysed by ribonucleoside-diphosphate reductase alpha chain: ELI_11635; ribonucleoside-diphosphate reductase beta chain: ELI_11600.
(8) dUDP <=> dUTP. ATP + dUDP <=> ADP + dUTP (R02331, EC 2.7.4.6). Catalysed by nucleoside-diphosphate kinase: ELI_08860.

[Reaction sequence 10]
(1) Oxaloacetate <=> Phosphoenolpyruvate. ATP + Oxaloacetate <=> ADP + Phosphoenolpyruvate + CO2 (R00341, EC 4.1.1.49). Catalysed by phosphoenolpyruvate carboxykinase (ATP): ELI_02140.
(2) Phosphoenolpyruvate <=> 2-Phospho-D-glycerate. 2-Phospho-D-glycerate <=> Phosphoenolpyruvate + H2O (R00658, EC 4.2.1.11). Catalysed by enolase 1/2/3: ELI_05740.
(3) 2-Phospho-D-glycerate <=> 3-Phospho-D-glycerate (R01518, EC 5.4.2.11). Catalysed by 2,3-bisphosphoglycerate-dependent phosphoglycerate mutase: ELI_13585.
(4) 3-Phospho-D-glycerate <=> 3-Phospho-D-glyceroyl phosphate. ATP + 3-Phospho-D-glycerate <=> ADP + 3-Phospho-D-glyceroyl phosphate (R01512, EC 2.7.2.3). Catalysed by phosphoglycerate kinase: ELI_05215.
(5) 3-Phospho-D-glyceroyl phosphate <=> D-Glyceraldehyde 3-phosphate. D-Glyceraldehyde 3-phosphate + Orthophosphate + NAD+ <=> 3-Phospho-D-glyceroyl phosphate + NADH + H+ (R01061, EC 1.2.1.12). Catalysed by glyceraldehyde 3-phosphate dehydrogenase (phosphorylating): ELI_05210.
(6) D-Glyceraldehyde 3-phosphate <=> Glycerone phosphate (R01015, EC 5.3.1.1). Catalysed by triosephosphate isomerase (TIM): ELI_06470.
(7) Glycerone phosphate + D-Glyceraldehyde 3-phosphate <=> D-Fructose 1,6-bisphosphate. D-Fructose 1,6-bisphosphate <=> Glycerone phosphate + D-Glyceraldehyde 3-phosphate (R01068, EC 4.1.2.13). Catalysed by fructose-bisphosphate aldolase, class I: ELI_05235.
(8) D-Fructose 1,6-bisphosphate <=> D-Fructose 6-phosphate. D-Fructose 1,6-bisphosphate + H2O <=> D-Fructose 6-phosphate + Orthophosphate (R00762, EC 3.1.3.11). Catalysed by fructose-1,6-bisphosphatase II / sedoheptulose-1,7-bisphosphatase: ELI_13785.

[Reaction sequence 11]
(1) Phosphoenolpyruvate + D-Erythrose 4-phosphate <=> 2-Dehydro-3-deoxy-D-arabino-heptonate 7-phosphate. Phosphoenolpyruvate + D-Erythrose 4-phosphate + H2O <=> 2-Dehydro-3-deoxy-D-arabino-heptonate 7-phosphate + Orthophosphate (R01826, EC 2.5.1.54). Catalysed by 3-deoxy-7-phosphoheptulonate synthase: ELI_08450.
(2) 2-Dehydro-3-deoxy-D-arabino-heptonate 7-phosphate <=> 3-Dehydroquinate. 2-Dehydro-3-deoxy-D-arabino-heptonate 7-phosphate <=> 3-Dehydroquinate + Orthophosphate (R03083, EC 4.2.3.4). Catalysed by 3-dehydroquinate synthase: ELI_04965.
(3) 3-Dehydroquinate <=> 3-Dehydroshikimate. 3-Dehydroquinate <=> 3-Dehydroshikimate + H2O (R03084, EC 4.2.1.10). Catalysed by 3-dehydroquinate dehydratase II: ELI_03110.
(4) 3-Dehydroshikimate <=> Shikimate. Shikimate + NADP+ <=> 3-Dehydroshikimate + NADPH + H+ (R02413, EC 1.1.1.25). Catalysed by shikimate dehydrogenase: ELI_12990.
(5) Shikimate <=> Shikimate 3-phosphate. ATP + Shikimate <=> ADP + Shikimate 3-phosphate (R02412, EC 2.7.1.71). Catalysed by shikimate kinase: ELI_04970.
(6) Shikimate 3-phosphate <=> 5-O-(1-Carboxyvinyl)-3-phosphoshikimate. Phosphoenolpyruvate + Shikimate 3-phosphate <=> Orthophosphate + 5-O-(1-Carboxyvinyl)-3-phosphoshikimate (R03460, EC 2.5.1.19). Catalysed by 3-phosphoshikimate 1-carboxyvinyltransferase: ELI_07490.
(7) 5-O-(1-Carboxyvinyl)-3-phosphoshikimate <=> Chorismate. 5-O-(1-Carboxyvinyl)-3-phosphoshikimate <=> Chorismate + Orthophosphate (R01714, EC 4.2.3.5). Catalysed by chorismate synthase: ELI_10445.

[Reaction sequence 12]
(1) D-Fructose 6-phosphate <=> D-Glucosamine 6-phosphate. L-Glutamine + D-Fructose 6-phosphate <=> L-Glutamate + D-Glucosamine 6-phosphate (R00768, EC 2.6.1.16). Catalysed by glutamine---fructose-6-phosphate transaminase (isomerizing): ELI_02430.
(2) D-Glucosamine 6-phosphate <=> alpha-D-Glucosamine 1-phosphate. alpha-D-Glucosamine 1-phosphate <=> D-Glucosamine 6-phosphate (R02060, EC 5.4.2.10). Catalysed by phosphoglucosamine mutase: ELI_10245.
(3) alpha-D-Glucosamine 1-phosphate <=> N-Acetyl-alpha-D-glucosamine 1-phosphate. Acetyl-CoA + alpha-D-Glucosamine 1-phosphate <=> CoA + N-Acetyl-alpha-D-glucosamine 1-phosphate (R05332, EC 2.3.1.157). Catalysed by bifunctional UDP-N-acetylglucosamine pyrophosphorylase / glucosamine-1-phosphate N-acetyltransferase: ELI_08815.
(4) N-Acetyl-alpha-D-glucosamine 1-phosphate <=> UDP-N-acetyl-alpha-D-glucosamine. UTP + N-Acetyl-alpha-D-glucosamine 1-phosphate <=> Diphosphate + UDP-N-acetyl-alpha-D-glucosamine (R00416, EC 2.7.7.23). Catalysed by bifunctional UDP-N-acetylglucosamine pyrophosphorylase / glucosamine-1-phosphate N-acetyltransferase: ELI_08815.
(5) UDP-N-acetyl-alpha-D-glucosamine <=> UDP-N-acetyl-3-(1-carboxyvinyl)-D-glucosamine. Phosphoenolpyruvate + UDP-N-acetyl-alpha-D-glucosamine <=> UDP-N-acetyl-3-(1-carboxyvinyl)-D-glucosamine + Orthophosphate (R00660, EC 2.5.1.7). Catalysed by UDP-N-acetylglucosamine 1-carboxyvinyltransferase: ELI_12305.
(6) UDP-N-acetyl-3-(1-carboxyvinyl)-D-glucosamine <=> UDP-N-acetylmuramate. UDP-N-acetylmuramate + NAD+ <=> UDP-N-acetyl-3-(1-carboxyvinyl)-D-glucosamine + NADH + H+ (R03191, EC 1.3.1.98). Catalysed by UDP-N-acetylmuramate dehydrogenase: ELI_01805. Alternatively: UDP-N-acetylmuramate + NADP+ <=> UDP-N-acetyl-3-(1-carboxyvinyl)-D-glucosamine + NADPH + H+ (R03192, EC 1.3.1.98). Catalysed by UDP-N-acetylmuramate dehydrogenase: ELI_01805.

[Reaction sequence 13]
(1) Chorismate <=> Anthranilate. Chorismate + Ammonia <=> Anthranilate + Pyruvate + H2O (R00985, EC 4.1.3.27). Catalysed by anthranilate synthase component I: ELI_06485; anthranilate synthase component II: ELI_06505. Alternatively: Chorismate + L-Glutamine <=> Anthranilate + Pyruvate + L-Glutamate (R00986, EC 4.1.3.27). Catalysed by anthranilate synthase component I: ELI_06485; anthranilate synthase component II: ELI_06505.
(2) Anthranilate <=> N-(5-Phospho-D-ribosyl)anthranilate. N-(5-Phospho-D-ribosyl)anthranilate + Diphosphate <=> Anthranilate + 5-Phospho-alpha-D-ribose 1-diphosphate (R01073, EC 2.4.2.18). Catalysed by anthranilate phosphoribosyltransferase: ELI_06510.
(3) N-(5-Phospho-D-ribosyl)anthranilate <=> 1-(2-Carboxyphenylamino)-1-deoxy-D-ribulose 5-phosphate (R03509, EC 5.3.1.24). Catalysed by phosphoribosylanthranilate isomerase: ELI_07585.
(4) 1-(2-Carboxyphenylamino)-1-deoxy-D-ribulose 5-phosphate <=> Indoleglycerol phosphate. 1-(2-Carboxyphenylamino)-1-deoxy-D-ribulose 5-phosphate <=> Indoleglycerol phosphate + CO2 + H2O (R03508, EC 4.1.1.48). Catalysed by indole-3-glycerol phosphate synthase: ELI_06515.
(5) Indoleglycerol phosphate <=> L-Tryptophan. L-Serine + Indoleglycerol phosphate <=> L-Tryptophan + D-Glyceraldehyde 3-phosphate + H2O (R02722, EC 4.2.1.20). Catalysed by tryptophan synthase alpha chain: ELI_07595; tryptophan synthase beta chain: ELI_07590.

[Reaction sequence 14]
(1) L-Glutamate <=> N-Acetyl-L-glutamate. Acetyl-CoA + L-Glutamate <=> CoA + N-Acetyl-L-glutamate (R00259, EC 2.3.1.1). Catalysed by glutamate N-acetyltransferase / amino-acid N-acetyltransferase: ELI_05085.
(2) N-Acetyl-L-glutamate <=> N-Acetyl-L-glutamate 5-phosphate. ATP + N-Acetyl-L-glutamate <=> ADP + N-Acetyl-L-glutamate 5-phosphate (R02649, EC 2.7.2.8). Catalysed by acetylglutamate kinase: ELI_11540.
(3) N-Acetyl-L-glutamate 5-phosphate <=> N-Acetyl-L-glutamate 5-semialdehyde. N-Acetyl-L-glutamate 5-semialdehyde + Orthophosphate + NADP+ <=> N-Acetyl-L-glutamate 5-phosphate + NADPH + H+ (R03443, EC 1.2.1.38). Catalysed by N-acetyl-gamma-glutamyl-phosphate reductase: ELI_01670.
(4) N-Acetyl-L-glutamate 5-semialdehyde <=> N-Acetylornithine. N-Acetylornithine + 2-Oxoglutarate <=> N-Acetyl-L-glutamate 5-semialdehyde + L-Glutamate (R02283, EC 2.6.1.11). Catalysed by acetylornithine/N-succinyldiaminopimelate aminotransferase: ELI_13915.
(5) N-Acetylornithine <=> L-Ornithine. N-Acetylornithine + H2O <=> Acetate + L-Ornithine (R00669, EC 3.5.1.16). Catalysed by acetylornithine deacetylase: ELI_06245. Alternatively: N-Acetylornithine + L-Glutamate <=> L-Ornithine + N-Acetyl-L-glutamate (R02282, EC 2.3.1.35). Catalysed by glutamate N-acetyltransferase / amino-acid N-acetyltransferase: ELI_05085.

[Reaction sequence 15]
(1) Acetyl-CoA + Oxaloacetate <=> Citrate. Reaction R00351 (ELI_06545), as in step 1 of reaction sequence 3.
(2) Citrate <=> cis-Aconitate. Reaction R01325 (ELI_10400), as in step 2 of reaction sequence 3.
(3) cis-Aconitate <=> Isocitrate. Reaction R01900 (ELI_10400), as in step 2 of reaction sequence 3.
(4) Isocitrate <=> Glyoxylate. Isocitrate <=> Succinate + Glyoxylate (R00479, EC 4.1.3.1). Catalysed by isocitrate/methylisocitrate lyase: ELI_05300.
(5) Acetyl-CoA + Glyoxylate <=> (S)-Malate. (S)-Malate + CoA <=> Acetyl-CoA + H2O + Glyoxylate (R00472, EC 2.3.3.9). Catalysed by malate synthase: ELI_08910.
(6) (S)-Malate <=> Oxaloacetate. Reaction R00342 (ELI_07980), as in step 10 of reaction sequence 3.

[Reaction sequence 16]
(1) L-Aspartate <=> 4-Phospho-L-aspartate. Reaction R00480 (ELI_14545), as in step 1 of reaction sequence 8.
(2) 4-Phospho-L-aspartate <=> L-Aspartate 4-semialdehyde. Reaction R02291 (ELI_07430), as in step 2 of reaction sequence 8.
(3) L-Aspartate 4-semialdehyde <=> L-Homoserine. L-Homoserine + NAD+ <=> L-Aspartate 4-semialdehyde + NADH + H+ (R01773, EC 1.1.1.3). Catalysed by homoserine dehydrogenase: ELI_13775. Alternatively: L-Homoserine + NADP+ <=> L-Aspartate 4-semialdehyde + NADPH + H+ (R01775, EC 1.1.1.3). Catalysed by homoserine dehydrogenase: ELI_13775.
(4) L-Homoserine <=> O-Phospho-L-homoserine. ATP + L-Homoserine <=> ADP + O-Phospho-L-homoserine (R01771, EC 2.7.1.39). Catalysed by homoserine kinase type II: ELI_01555.
(5) O-Phospho-L-homoserine <=> L-Threonine. O-Phospho-L-homoserine + H2O <=> L-Threonine + Orthophosphate (R01466, EC 4.2.3.1). Catalysed by threonine synthase: ELI_02760.

[Reaction sequence 17 (genes listed for only part of it)]
(1) Geranylgeranyl diphosphate <=> Prephytoene diphosphate. 2 Geranylgeranyl diphosphate <=> Diphosphate + Prephytoene diphosphate (R02065, EC 2.5.1.32). Catalysed by 15-cis-phytoene synthase: ELI_06365, ELI_09895.
(2) Prephytoene diphosphate <=> 15-cis-Phytoene. Prephytoene diphosphate <=> Diphosphate + 15-cis-Phytoene (R04218, EC 2.5.1.32). Catalysed by 15-cis-phytoene synthase: ELI_06365, ELI_09895.
(3) 15-cis-Phytoene <=> 15,9'-dicis-Phytofluene. Reaction R09653. No gene is listed for this step.
(4) 15,9'-dicis-Phytofluene <=> 9,15,9'-tricis-zeta-Carotene. Reaction R09654. No gene is listed for this step.
(5) 9,15,9'-tricis-zeta-Carotene <=> 9,9'-dicis-zeta-Carotene. Reaction R09655. No gene is listed for this step.
(6) 9,9'-dicis-zeta-Carotene <=> 7,9,9'-tricis-Neurosporene. Reaction R09656. No gene is listed for this step.
(7) 7,9,9'-tricis-Neurosporene <=> 7,9,7',9'-tetracis-Lycopene. Reaction R09658. No gene is listed for this step.
(8) 7,9,7',9'-tetracis-Lycopene <=> Lycopene. Reaction R07512. No gene is listed for this step.
(9) From the product of step 2: 15-cis-Phytoene <=> all-trans-Phytofluene. 15-cis-Phytoene + Acceptor <=> all-trans-Phytofluene + Reduced acceptor (R09692, EC 1.3.99.28, 1.3.99.29, 1.3.99.31). Catalysed by phytoene desaturase: ELI_09885.
(10) all-trans-Phytofluene <=> all-trans-zeta-Carotene. all-trans-Phytofluene + Acceptor <=> all-trans-zeta-Carotene + Reduced acceptor (R04787, EC 1.3.99.28, 1.3.99.29, 1.3.99.31). Catalysed by phytoene desaturase: ELI_09885.
(11) all-trans-zeta-Carotene <=> all-trans-Neurosporene. all-trans-zeta-Carotene + Reduced acceptor + Oxygen <=> all-trans-Neurosporene + 2 H2O + Acceptor (R04798, EC 1.3.99.26, 1.3.99.28, 1.3.99.31). Catalysed by phytoene desaturase: ELI_09885.
(12) all-trans-Neurosporene <=> Lycopene. all-trans-Neurosporene + Reduced acceptor + Oxygen <=> Lycopene + Acceptor + 2 H2O (R04800, EC 1.3.99.26, 1.3.99.31). Catalysed by phytoene desaturase: ELI_09885.

[Reaction sequence 18]
(1) UDP <=> dUDP. Reaction R02018 (ELI_11635, ELI_11600), as in step 7 of reaction sequence 9.
(2) dUDP <=> dUTP. Reaction R02331 (ELI_08860), as in step 8 of reaction sequence 9.
(3) dUTP <=> dUMP. dUTP + H2O <=> dUMP + Diphosphate (R02100, EC 3.6.1.23). Catalysed by dUTP diphosphatase: ELI_10525.
(4) dUMP <=> dTMP. dUMP + 5,10-Methylenetetrahydrofolate <=> Dihydrofolate + dTMP (R02101, EC 2.1.1.45). Catalysed by thymidylate synthase: ELI_05150.
(5) dTMP <=> dTDP. ATP + dTMP <=> ADP + dTDP (R02094, EC 2.7.4.9). Catalysed by dTMP kinase: ELI_06215.
(6) dTDP <=> dTTP. ATP + dTDP <=> ADP + dTTP (R02093, EC 2.7.4.6). Catalysed by nucleoside-diphosphate kinase: ELI_08860.

[Reaction sequence 19]
(1) IMP <=> Xanthosine 5'-phosphate. IMP + NAD+ + H2O <=> Xanthosine 5'-phosphate + NADH + H+ (R01130, EC 1.1.1.205). Catalysed by IMP dehydrogenase: ELI_07095.
(2) Xanthosine 5'-phosphate <=> GMP. ATP + Xanthosine 5'-phosphate + Ammonia <=> AMP + Diphosphate + GMP (R01230, EC 6.3.5.2). Catalysed by GMP synthase (glutamine-hydrolysing): ELI_11710. Alternatively: ATP + Xanthosine 5'-phosphate + L-Glutamine + H2O <=> AMP + Diphosphate + GMP + L-Glutamate (R01231, EC 6.3.5.2). Catalysed by GMP synthase (glutamine-hydrolysing): ELI_11710.
(3) GMP <=> GDP. ATP + GMP <=> ADP + GDP (R00332, EC 2.7.4.8). Catalysed by guanylate kinase: ELI_09585.
(4) GDP <=> GTP. ATP + GDP <=> ADP + GTP (R00330, EC 2.7.4.6). Catalysed by nucleoside-diphosphate kinase: ELI_08860.

[Reaction sequence 20]
(1) UMP <=> UDP. ATP + UMP <=> ADP + UDP (R00158, EC 2.7.4.22). Catalysed by uridylate kinase: ELI_03785.
(2) UDP <=> UTP. ATP + UDP <=> ADP + UTP (R00156, EC 2.7.4.6). Catalysed by nucleoside-diphosphate kinase: ELI_08860.
(3) UTP <=> CTP. ATP + UTP + Ammonia <=> ADP + Orthophosphate + CTP (R00571, EC 6.3.4.2). Catalysed by CTP synthase: ELI_06460. Alternatively: ATP + UTP + L-Glutamine + H2O <=> ADP + Orthophosphate + CTP + L-Glutamate (R00573, EC 6.3.4.2). Catalysed by CTP synthase: ELI_06460.
(4) CTP <=> CDP. ATP + CDP <=> ADP + CTP (R00570, EC 2.7.4.6). Catalysed by nucleoside-diphosphate kinase: ELI_08860.

[Reaction sequence 21]
(1) L-Aspartate <=> Iminoaspartate. L-Aspartate + Oxygen <=> Iminoaspartate + Hydrogen peroxide (R00481, EC 1.4.3.16). Catalysed by L-aspartate oxidase: ELI_11660.
(2) Iminoaspartate <=> Quinolinate. Quinolinate + 2 H2O + Orthophosphate <=> Iminoaspartate + Glycerone phosphate (R04292, EC 2.5.1.72). Catalysed by quinolinate synthase: ELI_00440.
(3) Quinolinate <=> Nicotinate D-ribonucleotide. Nicotinate D-ribonucleotide + Diphosphate + CO2 <=> Quinolinate + 5-Phospho-alpha-D-ribose 1-diphosphate (R03348, EC 2.4.2.19). Catalysed by nicotinate-nucleotide pyrophosphorylase (carboxylating): ELI_12670.
(4) Nicotinate D-ribonucleotide <=> Deamino-NAD+. ATP + Nicotinate D-ribonucleotide <=> Diphosphate + Deamino-NAD+ (R03005, EC 2.7.7.18). Catalysed by nicotinate-nucleotide adenylyltransferase: ELI_13225.
(5) Deamino-NAD+ <=> NAD+. ATP + Deamino-NAD+ + L-Glutamine + H2O <=> AMP + Diphosphate + NAD+ + L-Glutamate (R00257, EC 6.3.5.1). Catalysed by NAD+ synthase (glutamine-hydrolysing): ELI_08405.

[Reaction sequence 22]
(1) D-Fructose 6-phosphate + D-Glyceraldehyde 3-phosphate <=> D-Erythrose 4-phosphate + D-Xylulose 5-phosphate (R01067, EC 2.2.1.1). Catalysed by transketolase: ELI_05205.
(2) D-Erythrose 4-phosphate + D-Fructose 6-phosphate <=> Sedoheptulose 7-phosphate + D-Glyceraldehyde 3-phosphate. Sedoheptulose 7-phosphate + D-Glyceraldehyde 3-phosphate <=> D-Erythrose 4-phosphate + D-Fructose 6-phosphate (R08575, EC 2.2.1.2). Catalysed by transaldolase: ELI_08705.
(3) Sedoheptulose 7-phosphate + D-Glyceraldehyde 3-phosphate <=> D-Ribose 5-phosphate + D-Xylulose 5-phosphate (R01641, EC 2.2.1.1). Catalysed by transketolase: ELI_05205.
(4) D-Xylulose 5-phosphate <=> D-Ribulose 5-phosphate. D-Ribulose 5-phosphate <=> D-Xylulose 5-phosphate (R01529, EC 5.1.3.1). Catalysed by ribulose-phosphate 3-epimerase: ELI_12550.
(5) D-Ribulose 5-phosphate <=> D-Ribose 5-phosphate. D-Ribose 5-phosphate <=> D-Ribulose 5-phosphate (R01056, EC 5.3.1.6). Catalysed by ribose 5-phosphate isomerase B: ELI_05655.

[Reaction sequence 23]
(1) Pantothenate <=> D-4'-Phosphopantothenate. ATP + Pantothenate <=> ADP + D-4'-Phosphopantothenate (R03018, EC 2.7.1.33). Catalysed by type III pantothenate kinase: ELI_06590.
(2) D-4'-Phosphopantothenate <=> (R)-4'-Phosphopantothenoyl-L-cysteine. CTP + D-4'-Phosphopantothenate + L-Cysteine <=> CMP + Diphosphate + (R)-4'-Phosphopantothenoyl-L-cysteine (R04231, EC 6.3.2.5). Catalysed by phosphopantothenoylcysteine decarboxylase / phosphopantothenate---cysteine ligase: ELI_10530.
(3) (R)-4'-Phosphopantothenoyl-L-cysteine <=> Pantetheine 4'-phosphate. (R)-4'-Phosphopantothenoyl-L-cysteine <=> Pantetheine 4'-phosphate + CO2 (R03269, EC 4.1.1.36). Catalysed by phosphopantothenoylcysteine decarboxylase / phosphopantothenate---cysteine ligase: ELI_10530.
(4) Pantetheine 4'-phosphate <=> Dephospho-CoA. ATP + Pantetheine 4'-phosphate <=> Diphosphate + Dephospho-CoA (R03035, EC 2.7.7.3). Catalysed by pantetheine-phosphate adenylyltransferase: ELI_05580.
(5) Dephospho-CoA <=> CoA. ATP + Dephospho-CoA <=> ADP + CoA (R00130, EC 2.7.1.24). Catalysed by dephospho-CoA kinase: ELI_12985.

[Reaction sequence 24]
(1) GTP <=> (8S)-3',8-Cyclo-7,8-dihydroguanosine 5'-triphosphate. GTP + S-Adenosyl-L-methionine + Reduced acceptor <=> (8S)-3',8-Cyclo-7,8-dihydroguanosine 5'-triphosphate + 5'-Deoxyadenosine + L-Methionine + Acceptor (R09394, EC 4.1.99.22). Catalysed by GTP 3',8-cyclase: ELI_02780.
(2) (8S)-3',8-Cyclo-7,8-dihydroguanosine 5'-triphosphate <=> Precursor Z. (8S)-3',8-Cyclo-7,8-dihydroguanosine 5'-triphosphate + H2O <=> Precursor Z + Diphosphate (R11372, EC 4.6.1.17). Catalysed by cyclic pyranopterin monophosphate synthase: ELI_06520.
(3) Precursor Z <=> Molybdopterin. Precursor Z + 2 Thiocarboxy-[sulfur-carrier protein] <=> Molybdopterin + 2 Sulfur-carrier protein (R09395, EC 2.8.1.12). Catalysed by molybdopterin synthase catalytic subunit: ELI_02790.
(4) Molybdopterin <=> Adenylated molybdopterin. ATP + Molybdopterin <=> Diphosphate + Adenylated molybdopterin (R09726, EC 2.7.7.75). Catalysed by molybdopterin adenylyltransferase: ELI_06945.
(5) Adenylated molybdopterin <=> Molybdoenzyme molybdenum cofactor. Adenylated molybdopterin + Molybdate <=> Molybdoenzyme molybdenum cofactor + AMP + H2O (R09735, EC 2.10.1.1). Catalysed by molybdopterin molybdotransferase: ELI_06525.

[Reaction sequence 25]
(1) IMP <=> N6-(1,2-Dicarboxyethyl)-AMP. GTP + IMP + L-Aspartate <=> GDP + Orthophosphate + N6-(1,2-Dicarboxyethyl)-AMP (R01135, EC 6.3.4.4). Catalysed by adenylosuccinate synthase: ELI_01995.
(2) N6-(1,2-Dicarboxyethyl)-AMP <=> AMP. N6-(1,2-Dicarboxyethyl)-AMP <=> Fumarate + AMP (R01083, EC 4.3.2.2). Catalysed by adenylosuccinate lyase: ELI_07565.
(3) AMP <=> ADP. ATP + AMP <=> 2 ADP (R00127, EC 2.7.4.3). Catalysed by adenylate kinase: ELI_08080.
(4) ADP <=> ATP. ATP + NDP <=> ADP + Nucleoside triphosphate (R00331, EC 2.7.4.6). Catalysed by nucleoside-diphosphate kinase: ELI_08860.

[Reaction sequence 26]
(1) beta-D-Glucose 6-phosphate <=> D-Glucono-1,5-lactone 6-phosphate. beta-D-Glucose 6-phosphate + NADP+ <=> D-Glucono-1,5-lactone 6-phosphate + NADPH + H+ (R02736, EC 1.1.1.363, 1.1.1.49). Catalysed by glucose-6-phosphate 1-dehydrogenase: ELI_00545.
(2) D-Glucono-1,5-lactone 6-phosphate <=> 6-Phospho-D-gluconate. D-Glucono-1,5-lactone 6-phosphate + H2O <=> 6-Phospho-D-gluconate (R02035, EC 3.1.1.31). Catalysed by 6-phosphogluconolactonase: ELI_09925.
(3) 6-Phospho-D-gluconate <=> 2-Dehydro-3-deoxy-6-phospho-D-gluconate. 6-Phospho-D-gluconate <=> 2-Dehydro-3-deoxy-6-phospho-D-gluconate + H2O (R02036, EC 4.2.1.12). Catalysed by phosphogluconate dehydratase: ELI_00540.
(4) 2-Dehydro-3-deoxy-6-phospho-D-gluconate <=> D-Glyceraldehyde 3-phosphate + Pyruvate (R05605, EC 4.1.2.14). Catalysed by 2-dehydro-3-deoxyphosphogluconate aldolase / (4S)-4-hydroxy-2-oxoglutarate aldolase: ELI_00530.

[Reaction sequence 27]
(1) Glycine + Lipoylprotein <=> [Protein]-S8-aminomethyldihydrolipoyllysine + CO2 (R03425, EC 1.4.4.2). Catalysed by glycine cleavage system P protein (glycine dehydrogenase) subunit 1: ELI_10065; glycine cleavage system P protein (glycine dehydrogenase) subunit 2: ELI_10060.
(2) [Protein]-S8-aminomethyldihydrolipoyllysine + Tetrahydrofolate <=> Dihydrolipoylprotein + 5,10-Methylenetetrahydrofolate + Ammonia (R04125, EC 2.1.2.10). Catalysed by glycine cleavage system T protein (aminomethyltransferase): ELI_10075.
(3) Dihydrolipoylprotein <=> Lipoylprotein. Dihydrolipoylprotein + NAD+ <=> Lipoylprotein + NADH + H+ (R03815, EC 1.8.1.4). Catalysed by dihydrolipoyl dehydrogenase: ELI_06145, ELI_08010.

This pathway is Metabolic pathways - Erythrobacter litoralis HTCC2594.
KEGG pathway eli01100
